Retinol metabolism in Streptococcus pyogenes serotype M49 (strain NZ131)
Subsystem of Path2Models BMID000000140874, a genome-scale metabolic model of Streptococcus pyogenes serotype M49 (strain NZ131). It holds 2 reactions and 2 genes.
The model assigns no subsystems; reactions are grouped by the KEGG pathway of their KEGG reaction, so a group may be only a fragment of its pathway. Arrows are two-way because the pipeline did not curate directions.

- H(+) + NADH(2-) + retinal <=> all-trans-retinol + NAD(+) in the intracellular. retinol:NAD+ oxidoreductase (EC 1.1.1.1, 1.1.1.105), encoded by Spy49_0039 or Spy49_0865c.
- H(+) + retinal + NADPH <=> all-trans-retinol + NADP(+) in the intracellular. retinol: NADP+ oxidoreductase (EC 1.1.1.-, 1.1.1.105, 1.1.1.300), encoded by Spy49_0039 or Spy49_0865c.

Genes: Spy49_0039, Spy49_0865c